# ABC transporters - Campylobacter lari RM16712
KEGG pathway clm02010
Organism: Campylobacter lari RM16712 (Prokaryotes > Bacteria > Campylobacterota > Campylobacter)
Genes are placed on KEGG's reference pathway by orthology. The organism may not use every step.
Class: Environmental Information Processing > Membrane transport

[Interactions and regulation (reference wiring, genes placed by orthology)]
Orthophosphate is linked to the complex of pstB + pstA + pstC + pstS (relation type not given).
Capsular polysaccharide is linked to the complex of kpsM + kpsT + kpsE (relation type not given).
Fe3+ is linked to the complex of UPTC16712_1527 [afuC] + UPTC16712_1528 [afuB] + UPTC16712_1529 [afuA] (relation type not given).
Molybdate is linked to the complex of modC + modB + modA (relation type not given).
L-Arginine/L-Lysine/L-Histidine is linked to the complex of cjaC + UPTC16712_0605 [artQ] + UPTC16712_0604 [artR] (relation type not given).
Lipopolysaccharide is linked to the complex of UPTC16712_0769 [lptB] + UPTC16712_1355 [lptG] + UPTC16712_0975 [lptF] (relation type not given).
L-Valine/L-Leucine/L-Isoleucine is linked to the complex of livF + livG + livM + livH + livJ/livK (relation type not given).
D-Methionine is linked to the complex of metN + metI + metQ (relation type not given).
Phospholipid is linked to the complex of UPTC16712_0126 [mlaF] + UPTC16712_0125 [mlaE] + UPTC16712_1281 [mlaC] + UPTC16712_0127 [mlaD] (relation type not given).
Zinc cation is linked to the complex of znuC + znuB + znuA (relation type not given).

[Genes]
modA (UPTC16712_1283): molybdenum ABC transporter ModABC, periplasmic molybdate-binding protein [K02020]
modB (UPTC16712_0464): molybdenum ABC transporter ModABC, permease protein [K02018]
modC (UPTC16712_1285): molybdenum ABC transporter ModABC, ATP-binding protein [K02017; EC 7.3.2.5]
UPTC16712_1529: putative iron(III) ABC transporter, periplasmic iron-binding protein [K02012]
UPTC16712_1528: putative iron(III) ABC transporter, permease protein [K02011]
UPTC16712_1527: putative iron(III) ABC transporter, ATP-binding protein [K02010; EC 7.2.2.7]
UPTC16712_1281: lipid asymmetry ABC transporter MlaABCDEF, periplasmic component MlaC [K07323]
UPTC16712_0127: lipid asymmetry ABC transporter MlaABCDEF, periplasmic component MlaD [K02067]
UPTC16712_0125: lipid asymmetry ABC transporter MlaABCDEF, permease component MlaE [K02066]
UPTC16712_0126: lipid asymmetry ABC transporter MlaABCDEF, ATPase component MlaF [K02065]
pstS (UPTC16712_0819): phosphate ABC transporter, periplasmic phosphate-binding protein [K02040]
pstC (UPTC16712_0818): phosphate ABC transporter, permease protein [K02037]
pstA (UPTC16712_0817): phosphate ABC transporter, permease protein [K02038]
pstB (UPTC16712_0816): phosphate ABC transporter, ATP-binding protein [K02036; EC 7.3.2.1]
cjaC (UPTC16712_0598): amino acid ABC transporter, periplasmic arginine/lysine/histidine-binding lipoprotein [K23059]
UPTC16712_0605: amino acid ABC transporter, permease protein [K17077]
UPTC16712_0604: amino acid ABC transporter, ATP-binding protein [K23060; EC 7.4.2.1]
livJ (UPTC16712_1113): high-affinity branched-chain amino acid transporter, periplasmic Leu/Ile/Val-binding protein [K01999]
livK (UPTC16712_1114): high-affinity branched-chain amino acid transporter, periplasmic Leu/Ile/Val-binding protein [K01999]
livH (UPTC16712_1115): high-affinity branched-chain amino acid transporter, permease protein [K01997]
livM (UPTC16712_1116): high-affinity branched-chain amino acid transporter, permease protein [K01998]
livG (UPTC16712_1117): high-affinity branched-chain amino acid transporter, ATP-binding protein [K01995]
livF (UPTC16712_1118): high-affinity branched-chain amino acid transporter, ATP-binding protein [K01996]
metQ (UPTC16712_0649): DL-methionine ABC transporter MetINQ, substrate-binding protein [K02073]
metI (UPTC16712_0651): DL-methionine ABC transporter MetINQ, permease protein [K02072]
metN (UPTC16712_0652): DL-methionine ABC transporter MetINQ, ATP-binding protein [K02071]
znuA (UPTC16712_0048): zinc ABC transporter ZnuABC, periplasmic zinc-binding protein [K09815]
znuB (UPTC16712_0046): zinc ABC transporter ZnuABC, membrane protein [K09816]
znuC (UPTC16712_0047): zinc ABC transporter ZnuABC, ATP-binding protein [K09817; EC 7.2.2.20]
kpsE (UPTC16712_0302): capsular polysaccharide export system, inner membrane protein [K10107]
kpsM (UPTC16712_0300): capsular polysaccharide export system, inner membrane protein [K09688]
kpsT (UPTC16712_0301): capsular polysaccharide export system, ATP-binding protein [K09689; EC 7.6.2.12]
UPTC16712_0975: putative lipooligosaccharide transport system, permease component (LptF family) [K07091]
UPTC16712_1355: putative lipooligosaccharide transport system, permease component (LptG family) [K11720]
UPTC16712_0769: putative lipooligosaccharide transport system, ATP-binding component (LptB family) [K06861; EC 7.5.2.5]
ftsX (UPTC16712_0621): cell division protein FtsX [K09811]
ftsE (UPTC16712_0620): cell division ATP-binding protein FtsE [K09812]
msbA (UPTC16712_0637): lipid A export ATP-binding/permease protein [K11085; EC 7.5.2.6]
macB (UPTC16712_0914): macrolide-specific efflux protein, ATP-binding/permease protein MacB [K05685; EC 7.6.2.-]
UPTC16712_1532: multidrug ABC transporter, membrane protein/ATP-binding protein [K06159]
